One subsystem of AGORA2 Staphylococcus aureus subsp aureus IS 3, a genome-scale metabolic model of Staphylococcus aureus subsp aureus IS 3, version 2.01: 3 reactions and 4 genes.

1. 4-Hydroxy-L-threonine synthase, EC 4.2.3.1
   H2O + O-Phospho-4-hydroxy-L-threonine => 4-Hydroxy-L-threonine + phosphate  (cytosol)
   Genes: IS3_RS05615

2. Pyridoxine biosynthesis glutamine amidotransferase, EC 2.4.2.-
   Glyceraldehyde 3-phosphate + L-glutamine + D-ribulose 5-phosphate(2-) => L-glutamate + 3 H2O + H+ + phosphate + Pyridoxal 5-phosphate  (cytosol)
   Genes: IS3_RS13430 or IS3_RS13435

3. Pyridoxal Kinase, EC 2.7.1.35
   ATP + Pyridoxal => ADP + H+ + Pyridoxal 5-phosphate  (cytosol)
   Genes: 904775.3.1553_12.peg

Subsystem: Vitamin B6 metabolism